Lactobacillus sp. wkB10 (Tjmoutinho/Lactobacillus): Glycerophospholipid metabolism
Organism: Lactobacillus sp. wkB10
9 reactions and 8 genes.
The model file names no subsystems; reactions are grouped by the subsystem or pathway that their identifiers have in BiGG, VMH, KEGG or MetaCyc, so a group may be only a fragment of its pathway.

1. sn-Glycero-3-phosphocholine glycerophosphohydrolase (rxn00758_c), EC 3.1.4.2, 3.1.4.46
   H2O + Glycerophosphocholine → H+ + Glycerol-3-phosphate + Choline  (cytosol)
   Genes: 1545701_._3_._peg_._1504 or 1545701_._3_._peg_._1529

2. sn-Glycerol-3-phosphate:oxygen 2-oxidoreductase (rxn00614_c), EC 1.1.3.21
   O2 + Glycerol-3-phosphate → H2O2 + Glycerone-phosphate  (cytosol)
   Genes: 1545701_._3_._peg_._248

3. sn-Glycerol-3-phosphate:NADP+ 2-oxidoreductase (rxn00612_c), EC 1.1.1.94
   NADP + Glycerol-3-phosphate ⇌ NADPH + H+ + Glycerone-phosphate  (cytosol)
   Genes: 1545701_._3_._peg_._163 or 1545701_._3_._peg_._163

4. sn-Glycerol-3-phosphate:NAD+ 2-oxidoreductase (rxn00611_c), EC 1.1.1.8, 1.1.1.94
   NAD + Glycerol-3-phosphate ⇌ NADH + H+ + Glycerone-phosphate  (cytosol)
   Genes: 1545701_._3_._peg_._163 or 1545701_._3_._peg_._163

5. sn-Glycero-3-phosphoethanolamine glycerophosphohydrolase (rxn01073_c), EC 3.1.4.2, 3.1.4.46
   H2O + Glycerophosphoethanolamine ⇌ H+ + Glycerol-3-phosphate + Aminoethanol  (cytosol)
   Genes: 1545701_._3_._peg_._1504 or 1545701_._3_._peg_._1529

6. CTP:sn-glycerol-3-phosphate cytidylyltransferase (rxn00621_c), EC 2.7.7.39
   CTP + Glycerol-3-phosphate ⇌ PPi + CDPglycerol  (cytosol)
   Genes: 1545701_._3_._peg_._1509

7. ethanolamine ammonia-lyase (acetaldehyde-forming) (rxn00539_c), EC 4.3.1.7
   Aminoethanol ⇌ NH3 + Acetaldehyde  (cytosol)
   Genes: 1545701_._3_._peg_._471

8. ATP:choline phosphotransferase (rxn00751_c), EC 2.7.1.32
   ATP + Choline ⇌ ADP + H+ + Phosphocholine  (cytosol)
   Genes: 1545701_._3_._peg_._844

9. CTP:ethanolamine-phosphate cytidylyltransferase (rxn01479_c), EC 2.7.7.14
   CTP + Phosphoethanolamine ⇌ PPi + CDPethanolamine  (cytosol)
   Genes: 1545701_._3_._peg_._1259

Genes: 1545701_._3_._peg_._471, 1545701_._3_._peg_._248, 1545701_._3_._peg_._163, 1545701_._3_._peg_._1504, 1545701_._3_._peg_._1529, 1545701_._3_._peg_._1259, 1545701_._3_._peg_._844, 1545701_._3_._peg_._1509